Glycerophospholipid metabolism in Olsenella sp SIT9
Subsystem of AGORA2 Olsenella sp SIT9, a genome-scale metabolic model of Olsenella sp SIT9, version 2.01. It holds 119 reactions and 10 genes.
Reactions are grouped by the subsystem they have in other AGORA2 strains.

1. diacylglycerol kinase (n-C12:0) (DAGK120), EC 2.7.1.107
   1,2-Diacyl-sn-glycerol (didodecanoyl, n-C12:0) + ATP → ADP + H+ + 1,2-didodecanoyl-sn-glycerol 3-phosphate  (cytoplasm)
   Genes: BN3001_RS03565

2. CDP-diacylglycerol synthetase (n-C12:0) (DASYN120), EC 2.7.7.41
   CTP + H+ + 1,2-didodecanoyl-sn-glycerol 3-phosphate → CDP-1,2-didodecanoylglycerol + Diphosphate  (cytoplasm)
   Genes: BN3001_RS03080

3. Phosphatidylglycerol synthase (n-C12:0) (PGSA120), EC 2.7.8.5
   CDP-1,2-didodecanoylglycerol + Glycerol 3-phosphate → CMP + H+ + Phosphatidylglycerophosphate (didodecanoyl, n-C12:0)  (cytoplasm)
   Genes: BN3001_RS03520

4. diacylglycerol kinase (n-C14:0) (DAGK140), EC 2.7.1.107
   1,2-Diacyl-sn-glycerol (ditetradecanoyl, n-C14:0) + ATP → ADP + H+ + 1,2-ditetradecanoyl-sn-glycerol 3-phosphate  (cytoplasm)
   Genes: BN3001_RS03565

5. CDP-diacylglycerol synthetase (n-C14:0) (DASYN140), EC 2.7.7.41
   CTP + H+ + 1,2-ditetradecanoyl-sn-glycerol 3-phosphate → CDP-1,2-ditetradecanoylglycerol + Diphosphate  (cytoplasm)
   Genes: BN3001_RS03080

6. Phosphatidylglycerol synthase (n-C14:0) (PGSA140), EC 2.7.8.5
   CDP-1,2-ditetradecanoylglycerol + Glycerol 3-phosphate → CMP + H+ + Phosphatidylglycerophosphate (ditetradecanoyl, n-C14:0)  (cytoplasm)
   Genes: BN3001_RS03520

7. diacylglycerol kinase (n-C14:1) (DAGK141), EC 2.7.1.107
   1,2-Diacyl-sn-glycerol (ditetradec-7-enoyl, n-C14:1) + ATP → ADP + H+ + 1,2-ditetradec-7-enoyl-sn-glycerol 3-phosphate  (cytoplasm)
   Genes: BN3001_RS03565

8. CDP-diacylglycerol synthetase (n-C14:1) (DASYN141), EC 2.7.7.41
   CTP + H+ + 1,2-ditetradec-7-enoyl-sn-glycerol 3-phosphate → CDP-1,2-ditetradec-7-enoylglycerol + Diphosphate  (cytoplasm)
   Genes: BN3001_RS03080

9. Phosphatidylglycerol synthase (n-C14:1) (PGSA141), EC 2.7.8.5
   CDP-1,2-ditetradec-7-enoylglycerol + Glycerol 3-phosphate → CMP + H+ + Phosphatidylglycerophosphate (ditetradec-7-enoyl, n-C14:1)  (cytoplasm)
   Genes: BN3001_RS03520

10. diacylglycerol kinase (n-C16:0) (DAGK160), EC 2.7.1.107
   1,2-Diacyl-sn-glycerol (dihexadecanoyl, n-C16:0) + ATP → ADP + H+ + 1,2-dihexadecanoyl-sn-glycerol 3-phosphate  (cytoplasm)
   Genes: BN3001_RS03565

11. CDP-diacylglycerol synthetase (n-C16:0) (DASYN160), EC 2.7.7.41
   CTP + H+ + 1,2-dihexadecanoyl-sn-glycerol 3-phosphate → CDP-1,2-dihexadecanoylglycerol + Diphosphate  (cytoplasm)
   Genes: BN3001_RS03080

12. Phosphatidylglycerol synthase (n-C16:0) (PGSA160), EC 2.7.8.5
   CDP-1,2-dihexadecanoylglycerol + Glycerol 3-phosphate → CMP + H+ + Phosphatidylglycerophosphate (dihexadecanoyl, n-C16:0)  (cytoplasm)
   Genes: BN3001_RS03520

13. diacylglycerol kinase (n-C16:1) (DAGK161), EC 2.7.1.107
   1,2-Diacyl-sn-glycerol (dihexadec-9-enoyl, n-C16:1) + ATP → ADP + H+ + 1,2-dihexadec-9-enoyl-sn-glycerol 3-phosphate  (cytoplasm)
   Genes: BN3001_RS03565

14. CDP-diacylglycerol synthetase (n-C16:1) (DASYN161), EC 2.7.7.41
   CTP + H+ + 1,2-dihexadec-9-enoyl-sn-glycerol 3-phosphate → CDP-1,2-dihexadec-9-enoylglycerol + Diphosphate  (cytoplasm)
   Genes: BN3001_RS03080

15. Phosphatidylglycerol synthase (n-C16:1) (PGSA161), EC 2.7.8.5
   CDP-1,2-dihexadec-9-enoylglycerol + Glycerol 3-phosphate → CMP + H+ + Phosphatidylglycerophosphate (dihexadec-9-enoyl, n-C16:1)  (cytoplasm)
   Genes: BN3001_RS03520

16. diacylglycerol kinase (n-C18:0) (DAGK180), EC 2.7.1.107
   1,2-Diacyl-sn-glycerol (dioctadecanoyl, n-C18:0) + ATP → ADP + H+ + 1,2-dioctadecanoyl-sn-glycerol 3-phosphate  (cytoplasm)
   Genes: BN3001_RS03565

17. CDP-diacylglycerol synthetase (n-C18:0) (DASYN180), EC 2.7.7.41
   CTP + H+ + 1,2-dioctadecanoyl-sn-glycerol 3-phosphate → CDP-1,2-dioctadecanoylglycerol + Diphosphate  (cytoplasm)
   Genes: BN3001_RS03080

18. Phosphatidylglycerol synthase (n-C18:0) (PGSA180), EC 2.7.8.5
   CDP-1,2-dioctadecanoylglycerol + Glycerol 3-phosphate → CMP + H+ + Phosphatidylglycerophosphate (dioctadecanoyl, n-C18:0)  (cytoplasm)
   Genes: BN3001_RS03520

19. phosphatidylglycerol phosphate phosphatase (n-C18:0) (PGPP180), EC 3.1.3.27
   H2O + Phosphatidylglycerophosphate (dioctadecanoyl, n-C18:0) → Phosphatidylglycerol (dioctadecanoyl, n-C18:0) + phosphate  (cytoplasm)

20. stearoyl-cardiolipin synthase (CLPNS180), EC 2.7.8.-
   2 Phosphatidylglycerol (dioctadecanoyl, n-C18:0) ⇌ cardiolipin (tetraoctadecanoyl, n-C18:0) + Glycerol  (cytoplasm)

21. Glycerol dehydrogenase (GLYCDx), EC 1.1.1.6
   Glycerol + NAD+ → glycerone + H+ + NADH  (cytoplasm)
   Genes: BN3001_RS04850

22. Glycerol Kinase (GLYK), EC 2.7.1.30
   ATP + Glycerol → ADP + Glycerol 3-phosphate + H+  (cytoplasm)
   Genes: BN3001_RS06960

23. glycerol-3-phosphate acyltransferase (C12:0) (G3PAT120), EC 2.3.1.15
   Dodecanoyl-ACP (n-C12:0ACP) + Glycerol 3-phosphate → 1-acyl-sn-glycerol 3-phosphate(2-) + acyl carrier protein  (cytoplasm)
   Genes: BN3001_RS04700 or BN3001_RS03870

24. 1-tetradecanoyl-sn-glycerol 3-phosphate O-acyltransferase (n-C12:0) (AGPAT120), EC 2.3.1.51
   1-acyl-sn-glycerol 3-phosphate(2-) + Dodecanoyl-ACP (n-C12:0ACP) → acyl carrier protein + 1,2-didodecanoyl-sn-glycerol 3-phosphate  (cytoplasm)
   Genes: BN3001_RS03205

25. Lysophospholipase L1 (2-acylglycerophosphotidate, n-C12:0) (LPLIPAL1A120), EC 3.1.1.5
   1-acyl-sn-glycerol 3-phosphate(2-) + H2O → laurate + Glycerol 3-phosphate + H+  (cytoplasm)
   Genes: BN3001_RS06815

26. glycerol-3-phosphate acyltransferase (C14:0) (G3PAT140), EC 2.3.1.15
   Glycerol 3-phosphate + Myristoyl-ACP (n-C14:0ACP) → 1-tetradecanoyl-sn-glycerol 3-phosphate + acyl carrier protein  (cytoplasm)
   Genes: BN3001_RS04700

27. myristoyl-1-acylglycerol-3-phosphate O-acyltransferase (ACOAAGPAT140), EC 2.3.1.51
   1-tetradecanoyl-sn-glycerol 3-phosphate + Tetradecanoyl-CoA (n-C14:0CoA) → CoA + 1,2-ditetradecanoyl-sn-glycerol 3-phosphate  (cytoplasm)
   Genes: BN3001_RS03205

28. 1-tetradecanoyl-sn-glycerol 3-phosphate O-acyltransferase (n-C14:0) (AGPAT140), EC 2.3.1.51
   1-tetradecanoyl-sn-glycerol 3-phosphate + Myristoyl-ACP (n-C14:0ACP) → acyl carrier protein + 1,2-ditetradecanoyl-sn-glycerol 3-phosphate  (cytoplasm)
   Genes: BN3001_RS03205

29. Lysophospholipase L1 (2-acylglycerophosphotidate, n-C14:0) (LPLIPAL1A140), EC 3.1.1.5
   1-tetradecanoyl-sn-glycerol 3-phosphate + H2O → Glycerol 3-phosphate + H+ + tetradecanoate (n-C14:0)  (cytoplasm)
   Genes: BN3001_RS06815

30. glycerol-3-phosphate acyltransferase (C14:1) (G3PAT141), EC 2.3.1.15
   Glycerol 3-phosphate + cis-tetradec-7-enoyl-[acyl-carrier protein] (n-C14:1) → 1-tetradec-7-enoyl-sn-glycerol 3-phosphate + acyl carrier protein  (cytoplasm)
   Genes: BN3001_RS04700 or BN3001_RS03870

31. 1-tetradec-7-enoyl-sn-glycerol 3-phosphate O-acyltransferase (n-C14:1) (AGPAT141), EC 2.3.1.51
   1-tetradec-7-enoyl-sn-glycerol 3-phosphate + cis-tetradec-7-enoyl-[acyl-carrier protein] (n-C14:1) → acyl carrier protein + 1,2-ditetradec-7-enoyl-sn-glycerol 3-phosphate  (cytoplasm)
   Genes: BN3001_RS03205

32. Lysophospholipase L1 (2-acylglycerophosphotidate, n-C14:1) (LPLIPAL1A141), EC 3.1.1.5
   1-tetradec-7-enoyl-sn-glycerol 3-phosphate + H2O → Glycerol 3-phosphate + H+ + tetradecenoate (n-C14:1)  (cytoplasm)
   Genes: BN3001_RS06815

33. glycerol-3-phosphate acyltransferase (C16:0) (G3PAT160), EC 2.3.1.15
   Glycerol 3-phosphate + Palmitoyl-ACP (n-C16:0ACP) → 1-hexadecanoyl-sn-glycerol 3-phosphate + acyl carrier protein  (cytoplasm)
   Genes: BN3001_RS04700 or BN3001_RS03870

34. palmitoyl-1-acylglycerol-3-phosphate O-acyltransferase (ACOAAGPAT160), EC 2.3.1.51
   1-hexadecanoyl-sn-glycerol 3-phosphate + Palmitoyl-CoA (n-C16:0CoA) → CoA + 1,2-dihexadecanoyl-sn-glycerol 3-phosphate  (cytoplasm)
   Genes: BN3001_RS03205

35. 1-hexadecanoyl-sn-glycerol 3-phosphate O-acyltransferase (n-C16:0) (AGPAT160), EC 2.3.1.51
   1-hexadecanoyl-sn-glycerol 3-phosphate + Palmitoyl-ACP (n-C16:0ACP) → acyl carrier protein + 1,2-dihexadecanoyl-sn-glycerol 3-phosphate  (cytoplasm)
   Genes: BN3001_RS03205

36. Lysophospholipase L1 (2-acylglycerophosphotidate, n-C16:0) (LPLIPAL1A160), EC 3.1.1.5
   1-hexadecanoyl-sn-glycerol 3-phosphate + H2O → Glycerol 3-phosphate + H+ + Hexadecanoate (n-C16:0)  (cytoplasm)
   Genes: BN3001_RS06815

37. glycerol-3-phosphate acyltransferase (C16:1) (G3PAT161), EC 2.3.1.15
   Glycerol 3-phosphate + cis-hexadec-9-enoyl-[acyl-carrier protein] (n-C16:1) → 1-hexadec-9-enoyl-sn-glycerol 3-phosphate + acyl carrier protein  (cytoplasm)
   Genes: BN3001_RS04700

38. 1-hexadec-7-enoyl-sn-glycerol 3-phosphate O-acyltransferase (n-C16:1) (AGPAT161), EC 2.3.1.51
   1-hexadec-9-enoyl-sn-glycerol 3-phosphate + cis-hexadec-9-enoyl-[acyl-carrier protein] (n-C16:1) → acyl carrier protein + 1,2-dihexadec-9-enoyl-sn-glycerol 3-phosphate  (cytoplasm)
   Genes: BN3001_RS03205

39. Lysophospholipase L1 (2-acylglycerophosphotidate, n-C16:1) (LPLIPAL1A161), EC 3.1.1.5
   1-hexadec-9-enoyl-sn-glycerol 3-phosphate + H2O → Glycerol 3-phosphate + H+ + Hexadecenoate (n-C16:1)  (cytoplasm)
   Genes: BN3001_RS06815

40. glycerol-3-phosphate acyltransferase (C18:0) (G3PAT180), EC 2.3.1.15
   Glycerol 3-phosphate + Octadecanoyl-ACP (n-C18:0ACP) → 1-octadecanoyl-sn-glycerol 3-phosphate + acyl carrier protein  (cytoplasm)
   Genes: BN3001_RS04700

41. stearoyl-1-acylglycerol-3-phosphate O-acyltransferase (ACOAAGPAT180), EC 2.3.1.51
   1-octadecanoyl-sn-glycerol 3-phosphate + Stearoyl-CoA (n-C18:0CoA) → CoA + 1,2-dioctadecanoyl-sn-glycerol 3-phosphate  (cytoplasm)
   Genes: BN3001_RS03205

42. 1-octadecanoyl-sn-glycerol 3-phosphate O-acyltransferase (n-C18:0) (AGPAT180), EC 2.3.1.51
   1-octadecanoyl-sn-glycerol 3-phosphate + Octadecanoyl-ACP (n-C18:0ACP) → acyl carrier protein + 1,2-dioctadecanoyl-sn-glycerol 3-phosphate  (cytoplasm)
   Genes: BN3001_RS03205

43. Lysophospholipase L1 (2-acylglycerophosphotidate, n-C18:0) (LPLIPAL1A180), EC 3.1.1.5
   1-octadecanoyl-sn-glycerol 3-phosphate + H2O → Glycerol 3-phosphate + H+ + octadecanoate (n-C18:0)  (cytoplasm)
   Genes: BN3001_RS06815

44. glycerol-3-phosphate acyltransferase (C18:1) (G3PAT181), EC 2.3.1.15
   Glycerol 3-phosphate + cis-octadec-11-enoyl-[acyl-carrier protein] (n-C18:1) → 1-octadec-11-enoyl-sn-glycerol 3-phosphate + acyl carrier protein  (cytoplasm)
   Genes: BN3001_RS04700

45. 1-octadec-7-enoyl-sn-glycerol 3-phosphate O-acyltransferase (n-C18:1) (AGPAT181), EC 2.3.1.51
   1-octadec-11-enoyl-sn-glycerol 3-phosphate + cis-octadec-11-enoyl-[acyl-carrier protein] (n-C18:1) → acyl carrier protein + 1,2-dioctadec-11-enoyl-sn-glycerol 3-phosphate  (cytoplasm)
   Genes: BN3001_RS03205

46. CDP-diacylglycerol synthetase (n-C18:1) (DASYN181), EC 2.7.7.41
   CTP + H+ + 1,2-dioctadec-11-enoyl-sn-glycerol 3-phosphate → CDP-1,2-dioctadec-11-enoylglycerol + Diphosphate  (cytoplasm)
   Genes: BN3001_RS03080

47. Phosphatidylglycerol synthase (n-C18:1) (PGSA181), EC 2.7.8.5
   CDP-1,2-dioctadec-11-enoylglycerol + Glycerol 3-phosphate → CMP + H+ + Phosphatidylglycerophosphate (dioctadec-11-enoyl, n-C18:1)  (cytoplasm)
   Genes: BN3001_RS03520

48. Lysophospholipase L1 (2-acylglycerophosphotidate, n-C18:1) (LPLIPAL1A181), EC 3.1.1.5
   1-octadec-11-enoyl-sn-glycerol 3-phosphate + H2O → Glycerol 3-phosphate + H+ + octadecenoate (n-C18:1)  (cytoplasm)
   Genes: BN3001_RS06815

49. anteisopentadecanoyl-glycerol-3-phosphate O-acyltransferase (G3PATAI15), EC 2.3.1.15
   fa4coa,Anteiso-C15:0 CoA Anteisopentadecanoyl-CoA + Glycerol 3-phosphate + H+ → 1-anteisopentadecanoyl-sn-glycerol 3-phosphate (12-methyl-tetradecanoyl, anteiso-C15) + CoA  (cytoplasm)
   Genes: BN3001_RS04700

50. anteisopentadecanoyl-1-acylglycerol-3-phosphate O-acyltransferase (ACOAAGPATAI15), EC 2.3.1.51
   1-anteisopentadecanoyl-sn-glycerol 3-phosphate (12-methyl-tetradecanoyl, anteiso-C15) + fa4coa,Anteiso-C15:0 CoA Anteisopentadecanoyl-CoA → CoA + H+ + 1,2-dianteisopentadecanoyl-sn-glycerol 3-phosphate (12-methyl-tetradecanoyl, anteiso-C15)  (cytoplasm)
   Genes: BN3001_RS03205

51. anteisopentadecanoyl-phosphatidate cytidylyltransferase (DASYNAI15), EC 2.7.7.41
   CTP + H+ + 1,2-dianteisopentadecanoyl-sn-glycerol 3-phosphate (12-methyl-tetradecanoyl, anteiso-C15) → CDP-1,2-dianteisopentadecanoylglycerol (12-methyl-tetradecanoyl, anteiso-C15) + Diphosphate  (cytoplasm)
   Genes: BN3001_RS03080

52. anteisopentadecanoyl-CDPdiacylglycerolsn-glycerol-3-phosphate 3-phosphatidyltransferase (PGSAAI15), EC 2.7.8.5
   CDP-1,2-dianteisopentadecanoylglycerol (12-methyl-tetradecanoyl, anteiso-C15) + Glycerol 3-phosphate → CMP + H+ + Phosphatidylglycerophosphate (12-methyl-tetradecanoyl, anteiso-C15)  (cytoplasm)
   Genes: BN3001_RS03520

53. anteisoheptadecanoyl-glycerol-3-phosphate O-acyltransferase (G3PATAI17), EC 2.3.1.15
   fa12coa,Anteiso-C17:0 CoA Anteisoheptadecanoyl-CoA + Glycerol 3-phosphate → 1-anteisoheptadecanoyl-sn-glycerol 3-phosphate (14-methyl-hexadecanoyl, anteiso-C17) + CoA  (cytoplasm)
   Genes: BN3001_RS04700

54. anteisoheptadecanoyl-1-acylglycerol-3-phosphate O-acyltransferase (ACOAAGPATAI17), EC 2.3.1.51
   1-anteisoheptadecanoyl-sn-glycerol 3-phosphate (14-methyl-hexadecanoyl, anteiso-C17) + fa12coa,Anteiso-C17:0 CoA Anteisoheptadecanoyl-CoA → CoA + 1,2-dianteisoheptadecanoyl-sn-glycerol 3-phosphate (14-methyl-hexadecanoyl, anteiso-C17)  (cytoplasm)
   Genes: BN3001_RS03205

55. anteisoheptadecanoyl-phosphatidate cytidylyltransferase (DASYNAI17), EC 2.7.7.41
   CTP + H+ + 1,2-dianteisoheptadecanoyl-sn-glycerol 3-phosphate (14-methyl-hexadecanoyl, anteiso-C17) → CDP-1,2-dianteisoheptadecanoylglycerol (14-methyl-hexadecanoyl, anteiso-C17) + Diphosphate  (cytoplasm)
   Genes: BN3001_RS03080

56. anteisoheptadecanoyl-CDPdiacylglycerolsn-glycerol-3-phosphate 3-phosphatidyltransferase (PGSAAI17), EC 2.7.8.5
   CDP-1,2-dianteisoheptadecanoylglycerol (14-methyl-hexadecanoyl, anteiso-C17) + Glycerol 3-phosphate → CMP + H+ + Phosphatidylglycerophosphate (14-methyl-hexadecanoyl, anteiso-C17)  (cytoplasm)
   Genes: BN3001_RS03520

57. isotetradecanoyl-glycerol-3-phosphate O-acyltransferase (G3PATI14), EC 2.3.1.15
   Glycerol 3-phosphate + H+ + fa1coa,Iso-C14:0 CoA Isotetradecanoyl-CoA → 1-isotetradecanoyl-sn-glycerol 3-phosphate (12-methyl-tridecanoyl, iso-C14) + CoA  (cytoplasm)
   Genes: BN3001_RS04700

58. isotetradecanoyl-1-acylglycerol-3-phosphate O-acyltransferase (ACOAAGPATI14), EC 2.3.1.51
   1-isotetradecanoyl-sn-glycerol 3-phosphate (12-methyl-tridecanoyl, iso-C14) + fa1coa,Iso-C14:0 CoA Isotetradecanoyl-CoA → CoA + H+ + 1,2-diisotetradecanoyl-sn-glycerol 3-phosphate (12-methyl-tridecanoyl, iso-C14)  (cytoplasm)
   Genes: BN3001_RS03205

59. isotetradecanoyl-phosphatidate cytidylyltransferase (DASYNI14), EC 2.7.7.41
   CTP + H+ + 1,2-diisotetradecanoyl-sn-glycerol 3-phosphate (12-methyl-tridecanoyl, iso-C14) → CDP-1,2-diisotetradecanoylglycerol (12-methyl-tridecanoyl, iso-C14) + Diphosphate  (cytoplasm)
   Genes: BN3001_RS03080

60. isotetradecanoyl-CDPdiacylglycerolsn-glycerol-3-phosphate 3-phosphatidyltransferase (PGSAI14), EC 2.7.8.5
   CDP-1,2-diisotetradecanoylglycerol (12-methyl-tridecanoyl, iso-C14) + Glycerol 3-phosphate → CMP + H+ + Phosphatidylglycerophosphate (12-methyltridecanoyl, iso-C14)  (cytoplasm)
   Genes: BN3001_RS03520

61. isopentadecanoyl-glycerol-3-phosphate O-acyltransferase (G3PATI15), EC 2.3.1.15
   Glycerol 3-phosphate + H+ + fa3coa,Iso-C15:0 CoA Isopentadecanoyl-CoA → 1-isopentadecanoyl-sn-glycerol 3-phosphate (13-methyl-tetradecanoyl, iso-C15) + CoA  (cytoplasm)
   Genes: BN3001_RS04700

62. isopentadecanoyl-1-acylglycerol-3-phosphate O-acyltransferase (ACOAAGPATI15), EC 2.3.1.51
   1-isopentadecanoyl-sn-glycerol 3-phosphate (13-methyl-tetradecanoyl, iso-C15) + fa3coa,Iso-C15:0 CoA Isopentadecanoyl-CoA → CoA + H+ + 1,2-diisopentadecanoyl-sn-glycerol 3-phosphate (13-methyl-tetradecanoyl, iso-C15)  (cytoplasm)
   Genes: BN3001_RS03205

63. isopentadecanoyl-phosphatidate cytidylyltransferase (DASYNI15), EC 2.7.7.41
   CTP + H+ + 1,2-diisopentadecanoyl-sn-glycerol 3-phosphate (13-methyl-tetradecanoyl, iso-C15) → CDP-1,2-diisopentadecanoylglycerol (13-methyl-tetradecanoyl, iso-C15) + Diphosphate  (cytoplasm)
   Genes: BN3001_RS03080

64. isopentadecanoyl-CDPdiacylglycerolsn-glycerol-3-phosphate 3-phosphatidyltransferase (PGSAI15), EC 2.7.8.5
   CDP-1,2-diisopentadecanoylglycerol (13-methyl-tetradecanoyl, iso-C15) + Glycerol 3-phosphate → CMP + H+ + Phosphatidylglycerophosphate (13-methyltetradecanoyl, iso-C15)  (cytoplasm)
   Genes: BN3001_RS03520

65. isohexadecanoyl-glycerol-3-phosphate O-acyltransferase (G3PATI16), EC 2.3.1.15
   Glycerol 3-phosphate + H+ + fa6coa,Iso-C16:0 CoA Isohexadecanoyl-CoA → 1-isohexadecanoyl-sn-glycerol 3-phosphate (14-methyl-pentadecanoyl, iso-C16) + CoA  (cytoplasm)
   Genes: BN3001_RS04700

66. isohexadecanoyl-1-acylglycerol-3-phosphate O-acyltransferase (ACOAAGPATI16), EC 2.3.1.51
   1-isohexadecanoyl-sn-glycerol 3-phosphate (14-methyl-pentadecanoyl, iso-C16) + fa6coa,Iso-C16:0 CoA Isohexadecanoyl-CoA → CoA + H+ + 1,2-diisohexadecanoyl-sn-glycerol 3-phosphate (14-methyl-pentadecanoyl, iso-C16)  (cytoplasm)
   Genes: BN3001_RS03205

67. isohexadecanoyl-phosphatidate cytidylyltransferase (DASYNI16), EC 2.7.7.41
   CTP + H+ + 1,2-diisohexadecanoyl-sn-glycerol 3-phosphate (14-methyl-pentadecanoyl, iso-C16) → CDP-1,2-diisohexadecanoylglycerol (14-methyl-pentadecanoyl, iso-C16) + Diphosphate  (cytoplasm)
   Genes: BN3001_RS03080

68. isohexadecanoyl-CDPdiacylglycerolsn-glycerol-3-phosphate 3-phosphatidyltransferase (PGSAI16), EC 2.7.8.5
   CDP-1,2-diisohexadecanoylglycerol (14-methyl-pentadecanoyl, iso-C16) + Glycerol 3-phosphate → CMP + H+ + Phosphatidylglycerophosphate (14-methylpentadecanoyl, iso-C16)  (cytoplasm)
   Genes: BN3001_RS03520

69. isoheptadecanoyl-glycerol-3-phosphate O-acyltransferase (G3PATI17), EC 2.3.1.15
   Glycerol 3-phosphate + fa11coa, Iso-C17:0 CoA Isoheptadecanoyl-CoA → 1-isoheptadecanoyl-sn-glycerol 3-phosphate (15-methyl-hexadecanoyl, iso-C17) + CoA  (cytoplasm)
   Genes: BN3001_RS04700

70. isoheptadecanoyl-1-acylglycerol-3-phosphate O-acyltransferase (ACOAAGPATI17), EC 2.3.1.51
   1-isoheptadecanoyl-sn-glycerol 3-phosphate (15-methyl-hexadecanoyl, iso-C17) + fa11coa, Iso-C17:0 CoA Isoheptadecanoyl-CoA → CoA + 1,2-diisoheptadecanoyl-sn-glycerol 3-phosphate (15-methyl-hexadecanoyl, iso-C17)  (cytoplasm)
   Genes: BN3001_RS03205

71. isoheptadecanoyl-phosphatidate cytidylyltransferase (DASYNI17), EC 2.7.7.41
   CTP + H+ + 1,2-diisoheptadecanoyl-sn-glycerol 3-phosphate (15-methyl-hexadecanoyl, iso-C17) → CDP-1,2-diisoheptadecanoylglycerol (15-methyl-hexadecanoyl, iso-C17) + Diphosphate  (cytoplasm)
   Genes: BN3001_RS03080

72. isoheptadecanoyl-CDPdiacylglycerolsn-glycerol-3-phosphate 3-phosphatidyltransferase (PGSAI17), EC 2.7.8.5
   CDP-1,2-diisoheptadecanoylglycerol (15-methyl-hexadecanoyl, iso-C17) + Glycerol 3-phosphate → CMP + H+ + Phosphatidylglycerophosphate (15-methyl-hexadecanoyl, iso-C17)  (cytoplasm)
   Genes: BN3001_RS03520

73. glycerol-3-phosphate cytidylyltransferase (G3PCT), EC 2.7.7.39
   CTP + Glycerol 3-phosphate + H+ → CDPglycerol + Diphosphate  (cytoplasm)

74. Glycerol-3-Phosphate Dehydrogenase (NAD) (G3PD1), EC 1.1.1.94
   Glycerol 3-phosphate + NAD+ ⇌ Dihydroxyacetone phosphate + H+ + NADH  (cytoplasm)
   Genes: BN3001_RS03230

75. glycerol-3-phosphate dehydrogenase (NADP) (G3PD2), EC 1.1.1.94
   Glycerol 3-phosphate + NADP+ → Dihydroxyacetone phosphate + H+ + NADPH  (cytoplasm)
   Genes: BN3001_RS03230

76. Phosphatidylserine syntase (n-C18:0) (PSSA180), EC 2.7.8.8
   CDP-1,2-dioctadecanoylglycerol + L-serine → CMP + H+ + phosphatidylserine (dioctadecanoyl, n-C18:0)  (cytoplasm)

77. Phosphatidylserine decarboxylase (n-C18:0) (PSD180), EC 4.1.1.65
   H+ + phosphatidylserine (dioctadecanoyl, n-C18:0) → CO2 + phosphatidylethanolamine (dioctadecanoyl, n-C18:0)  (cytoplasm)

78. diacylglycerol kinase (n-C18:1) (DAGK181), EC 2.7.1.107
   1,2-Diacyl-sn-glycerol (dioctadec-11-enoyl, n-C18:1) + ATP → ADP + H+ + 1,2-dioctadec-11-enoyl-sn-glycerol 3-phosphate  (cytoplasm)
   Genes: BN3001_RS03565

79. anteisoheptadecanoyl-Diacylglycerol kinase (IAHDGK), EC 2.7.1.107
   1,2-Dianteisoheptadecanoyl-sn-glycerol + ATP → ADP + H+ + 1,2-dianteisoheptadecanoyl-sn-glycerol 3-phosphate (14-methyl-hexadecanoyl, anteiso-C17)  (cytoplasm)
   Genes: BN3001_RS03565

80. anteisopentadecanoyl-Diacylglycerol kinase (IAPDGK), EC 2.7.1.107
   1,2-Dianteisopentadecanoyl-sn-glycerol + ATP → ADP + H+ + 1,2-dianteisopentadecanoyl-sn-glycerol 3-phosphate (12-methyl-tetradecanoyl, anteiso-C15)  (cytoplasm)
   Genes: BN3001_RS03565

81. isoheptadecanoyl-Diacylglycerol kinase (IHDGK), EC 2.7.1.107
   1,2-Diisoheptadecanoyl-sn-glycerol + ATP → ADP + H+ + 1,2-diisoheptadecanoyl-sn-glycerol 3-phosphate (15-methyl-hexadecanoyl, iso-C17)  (cytoplasm)
   Genes: BN3001_RS03565

82. isohexadecanoyl-Diacylglycerol kinase (IHXDGK), EC 2.7.1.107
   1,2-Diisohexadecanoyl-sn-glycerol + ATP → ADP + H+ + 1,2-diisohexadecanoyl-sn-glycerol 3-phosphate (14-methyl-pentadecanoyl, iso-C16)  (cytoplasm)
   Genes: BN3001_RS03565

83. isopentadecanoyl-Diacylglycerol kinase (IPDGK), EC 2.7.1.107
   1,2-Diisopentadecanoyl-sn-glycerol + ATP → ADP + H+ + 1,2-diisopentadecanoyl-sn-glycerol 3-phosphate (13-methyl-tetradecanoyl, iso-C15)  (cytoplasm)
   Genes: BN3001_RS03565

84. isotetradecanoyl-Diacylglycerol kinase (ITDGK), EC 2.7.1.107
   1,2-Diisotetradecanoyl-sn-glycerol + ATP → ADP + H+ + 1,2-diisotetradecanoyl-sn-glycerol 3-phosphate (12-methyl-tridecanoyl, iso-C14)  (cytoplasm)
   Genes: BN3001_RS03565

85. Lysophospholipase L1 (2-acylglycerophosphoethanolamine, n-C12:0) (LPLIPAL1E120), EC 3.1.1.5
   1-Acyl-sn-glycero-3-phosphoethanolamine (n-C12:0) + H2O → laurate + sn-Glycero-3-phosphoethanolamine + H+  (cytoplasm)
   Genes: BN3001_RS06815

86. Lysophospholipase L1 (2-acylglycerophosphoethanolamine, n-C14:0) (LPLIPAL1E140), EC 3.1.1.5
   1-Acyl-sn-glycero-3-phosphoethanolamine (n-C14:0) + H2O → sn-Glycero-3-phosphoethanolamine + H+ + tetradecanoate (n-C14:0)  (cytoplasm)
   Genes: BN3001_RS06815

87. Lysophospholipase L1 (2-acylglycerophosphoethanolamine, n-C14:1) (LPLIPAL1E141), EC 3.1.1.5
   1-Acyl-sn-glycero-3-phosphoethanolamine (n-C14:1) + H2O → sn-Glycero-3-phosphoethanolamine + H+ + tetradecenoate (n-C14:1)  (cytoplasm)
   Genes: BN3001_RS06815

88. Lysophospholipase L1 (2-acylglycerophosphoethanolamine, n-C16:0) (LPLIPAL1E160), EC 3.1.1.5
   1-Acyl-sn-glycero-3-phosphoethanolamine (n-C16:0) + H2O → sn-Glycero-3-phosphoethanolamine + H+ + Hexadecanoate (n-C16:0)  (cytoplasm)
   Genes: BN3001_RS06815

89. Lysophospholipase L1 (2-acylglycerophosphoethanolamine, n-C16:1) (LPLIPAL1E161), EC 3.1.1.5
   1-Acyl-sn-glycero-3-phosphoethanolamine (n-C16:1) + H2O → sn-Glycero-3-phosphoethanolamine + H+ + Hexadecenoate (n-C16:1)  (cytoplasm)
   Genes: BN3001_RS06815

90. Lysophospholipase L1 (2-acylglycerophosphoethanolamine, n-C18:0) (LPLIPAL1E180), EC 3.1.1.5
   1-Acyl-sn-glycero-3-phosphoethanolamine (n-C18:0) + H2O → sn-Glycero-3-phosphoethanolamine + H+ + octadecanoate (n-C18:0)  (cytoplasm)
   Genes: BN3001_RS06815

91. Lysophospholipase L1 (2-acylglycerophosphoethanolamine, n-C18:1) (LPLIPAL1E181), EC 3.1.1.5
   1-Acyl-sn-glycero-3-phosphoethanolamine (n-C18:1) + H2O → sn-Glycero-3-phosphoethanolamine + H+ + octadecenoate (n-C18:1)  (cytoplasm)
   Genes: BN3001_RS06815

92. Lysophospholipase L1 (2-acylglycerophosphoglycerol, n-C12:0) (LPLIPAL1G120), EC 3.1.1.5
   1-Acyl-sn-glycero-3-phosphoglycerol (n-C12:0) + H2O → laurate + Glycerophosphoglycerol + H+  (cytoplasm)
   Genes: BN3001_RS06815

93. Lysophospholipase L1 (2-acylglycerophosphoglycerol, n-C14:0) (LPLIPAL1G140), EC 3.1.1.5
   1-Acyl-sn-glycero-3-phosphoglycerol (n-C14:0) + H2O → Glycerophosphoglycerol + H+ + tetradecanoate (n-C14:0)  (cytoplasm)
   Genes: BN3001_RS06815

94. Lysophospholipase L1 (2-acylglycerophosphoglycerol, n-C14:1) (LPLIPAL1G141), EC 3.1.1.5
   1-Acyl-sn-glycero-3-phosphoglycerol (n-C14:1) + H2O → Glycerophosphoglycerol + H+ + tetradecenoate (n-C14:1)  (cytoplasm)
   Genes: BN3001_RS06815

95. Lysophospholipase L1 (2-acylglycerophosphoglycerol, n-C16:0) (LPLIPAL1G160), EC 3.1.1.5
   1-Acyl-sn-glycero-3-phosphoglycerol (n-C16:0) + H2O → Glycerophosphoglycerol + H+ + Hexadecanoate (n-C16:0)  (cytoplasm)
   Genes: BN3001_RS06815

96. Lysophospholipase L1 (2-acylglycerophosphoglycerol, n-C16:1) (LPLIPAL1G161), EC 3.1.1.5
   1-Acyl-sn-glycero-3-phosphoglycerol (n-C16:1) + H2O → Glycerophosphoglycerol + H+ + Hexadecenoate (n-C16:1)  (cytoplasm)
   Genes: BN3001_RS06815

97. Lysophospholipase L1 (2-acylglycerophosphoglycerol, n-C18:0) (LPLIPAL1G180), EC 3.1.1.5
   1-Acyl-sn-glycero-3-phosphoglycerol (n-C18:0) + H2O → Glycerophosphoglycerol + H+ + octadecanoate (n-C18:0)  (cytoplasm)
   Genes: BN3001_RS06815

98. Lysophospholipase L1 (2-acylglycerophosphoglycerol, n-C18:1) (LPLIPAL1G181), EC 3.1.1.5
   1-Acyl-sn-glycero-3-phosphoglycerol (n-C18:1) + H2O → Glycerophosphoglycerol + H+ + octadecenoate (n-C18:1)  (cytoplasm)
   Genes: BN3001_RS06815

99. Lysophospholipase L2 (2-acylglycerophosphotidate, n-C12:0) (LPLIPAL2A120), EC 3.1.1.5
   2-dodecanoyl-sn-glycerol 3-phosphate + H2O → laurate + Glycerol 3-phosphate + 2 H+  (cytoplasm)
   Genes: BN3001_RS06815

100. Lysophospholipase L2 (2-acylglycerophosphotidate, n-C14:0) (LPLIPAL2A140), EC 3.1.1.5
   2-tetradecanoyl-sn-glycerol 3-phosphate + H2O → Glycerol 3-phosphate + 2 H+ + tetradecanoate (n-C14:0)  (cytoplasm)
   Genes: BN3001_RS06815

101. Lysophospholipase L2 (2-acylglycerophosphotidate, n-C14:1) (LPLIPAL2A141), EC 3.1.1.5
   2-tetradec-7-enoyl-sn-glycerol 3-phosphate + H2O → Glycerol 3-phosphate + 2 H+ + tetradecenoate (n-C14:1)  (cytoplasm)
   Genes: BN3001_RS06815

102. Lysophospholipase L2 (2-acylglycerophosphotidate, n-C16:0) (LPLIPAL2A160), EC 3.1.1.5
   2-hexadecanoyl-sn-glycerol 3-phosphate + H2O → Glycerol 3-phosphate + 2 H+ + Hexadecanoate (n-C16:0)  (cytoplasm)
   Genes: BN3001_RS06815

103. Lysophospholipase L2 (2-acylglycerophosphotidate, n-C16:1) (LPLIPAL2A161), EC 3.1.1.5
   2-hexadec-9-enoyl-sn-glycerol 3-phosphate + H2O → Glycerol 3-phosphate + 2 H+ + Hexadecenoate (n-C16:1)  (cytoplasm)
   Genes: BN3001_RS06815

104. Lysophospholipase L2 (2-acylglycerophosphotidate, n-C18:0) (LPLIPAL2A180), EC 3.1.1.5
   2-octadecanoyl-sn-glycerol 3-phosphate + H2O → Glycerol 3-phosphate + 2 H+ + octadecanoate (n-C18:0)  (cytoplasm)
   Genes: BN3001_RS06815

105. Lysophospholipase L2 (2-acylglycerophosphotidate, n-C18:1) (LPLIPAL2A181), EC 3.1.1.5
   2-octadec-11-enoyl-sn-glycerol 3-phosphate + H2O → Glycerol 3-phosphate + 2 H+ + octadecenoate (n-C18:1)  (cytoplasm)
   Genes: BN3001_RS06815

106. Lysophospholipase L2 (2-acylglycerophosphoethanolamine, n-C12:0) (LPLIPAL2E120), EC 3.1.1.5
   2-Acyl-sn-glycero-3-phosphoethanolamine (n-C12:0) + H2O → laurate + sn-Glycero-3-phosphoethanolamine + H+  (cytoplasm)
   Genes: BN3001_RS06815

107. Lysophospholipase L2 (2-acylglycerophosphoethanolamine, n-C14:0) (LPLIPAL2E140), EC 3.1.1.5
   2-Acyl-sn-glycero-3-phosphoethanolamine (n-C14:0) + H2O → sn-Glycero-3-phosphoethanolamine + H+ + tetradecanoate (n-C14:0)  (cytoplasm)
   Genes: BN3001_RS06815

108. Lysophospholipase L2 (2-acylglycerophosphoethanolamine, n-C14:1) (LPLIPAL2E141), EC 3.1.1.5
   2-Acyl-sn-glycero-3-phosphoethanolamine (n-C14:1) + H2O → sn-Glycero-3-phosphoethanolamine + H+ + tetradecenoate (n-C14:1)  (cytoplasm)
   Genes: BN3001_RS06815

109. Lysophospholipase L2 (2-acylglycerophosphoethanolamine, n-C16:0) (LPLIPAL2E160), EC 3.1.1.5
   2-Acyl-sn-glycero-3-phosphoethanolamine (n-C16:0) + H2O → sn-Glycero-3-phosphoethanolamine + H+ + Hexadecanoate (n-C16:0)  (cytoplasm)
   Genes: BN3001_RS06815

110. Lysophospholipase L2 (2-acylglycerophosphoethanolamine, n-C16:1) (LPLIPAL2E161), EC 3.1.1.5
   2-Acyl-sn-glycero-3-phosphoethanolamine (n-C16:1) + H2O → sn-Glycero-3-phosphoethanolamine + H+ + Hexadecenoate (n-C16:1)  (cytoplasm)
   Genes: BN3001_RS06815

111. Lysophospholipase L2 (2-acylglycerophosphoethanolamine, n-C18:0) (LPLIPAL2E180), EC 3.1.1.5
   2-Acyl-sn-glycero-3-phosphoethanolamine (n-C18:0) + H2O → sn-Glycero-3-phosphoethanolamine + H+ + octadecanoate (n-C18:0)  (cytoplasm)
   Genes: BN3001_RS06815

112. Lysophospholipase L2 (2-acylglycerophosphoethanolamine, n-C18:1) (LPLIPAL2E181), EC 3.1.1.5
   2-Acyl-sn-glycero-3-phosphoethanolamine (n-C18:1) + H2O → sn-Glycero-3-phosphoethanolamine + H+ + octadecenoate (n-C18:1)  (cytoplasm)
   Genes: BN3001_RS06815

113. Lysophospholipase L2 (2-acylglycerophosphoglycerol, n-C12:0) (LPLIPAL2G120), EC 3.1.1.5
   2-Acyl-sn-glycero-3-phosphoglycerol (n-C12:0) + H2O → laurate + Glycerophosphoglycerol + H+  (cytoplasm)
   Genes: BN3001_RS06815

114. Lysophospholipase L2 (2-acylglycerophosphoglycerol, n-C14:0) (LPLIPAL2G140), EC 3.1.1.5
   2-Acyl-sn-glycero-3-phosphoglycerol (n-C14:0) + H2O → Glycerophosphoglycerol + H+ + tetradecanoate (n-C14:0)  (cytoplasm)
   Genes: BN3001_RS06815

115. Lysophospholipase L2 (2-acylglycerophosphoglycerol, n-C14:1) (LPLIPAL2G141), EC 3.1.1.5
   2-Acyl-sn-glycero-3-phosphoglycerol (n-C14:1) + H2O → Glycerophosphoglycerol + H+ + tetradecenoate (n-C14:1)  (cytoplasm)
   Genes: BN3001_RS06815

116. Lysophospholipase L2 (2-acylglycerophosphoglycerol, n-C16:0) (LPLIPAL2G160), EC 3.1.1.5
   2-Acyl-sn-glycero-3-phosphoglycerol (n-C16:0) + H2O → Glycerophosphoglycerol + H+ + Hexadecanoate (n-C16:0)  (cytoplasm)
   Genes: BN3001_RS06815

117. Lysophospholipase L2 (2-acylglycerophosphoglycerol, n-C16:1) (LPLIPAL2G161), EC 3.1.1.5
   2-Acyl-sn-glycero-3-phosphoglycerol (n-C16:1) + H2O → Glycerophosphoglycerol + H+ + Hexadecenoate (n-C16:1)  (cytoplasm)
   Genes: BN3001_RS06815

118. Lysophospholipase L2 (2-acylglycerophosphoglycerol, n-C18:0) (LPLIPAL2G180), EC 3.1.1.5
   2-Acyl-sn-glycero-3-phosphoglycerol (n-C18:0) + H2O → Glycerophosphoglycerol + H+ + octadecanoate (n-C18:0)  (cytoplasm)
   Genes: BN3001_RS06815

119. Lysophospholipase L2 (2-acylglycerophosphoglycerol, n-C18:1) (LPLIPAL2G181), EC 3.1.1.5
   2-Acyl-sn-glycero-3-phosphoglycerol (n-C18:1) + H2O → Glycerophosphoglycerol + H+ + octadecenoate (n-C18:1)  (cytoplasm)
   Genes: BN3001_RS06815

Genes: BN3001_RS03205, BN3001_RS03565, BN3001_RS03080, BN3001_RS04700, BN3001_RS03870, BN3001_RS03230, BN3001_RS04850, BN3001_RS06960, BN3001_RS06815, BN3001_RS03520